Pathway: Biosynthesis of siderophore group nonribosomal peptides - Vibrio sp. dhg
KEGG pathway vid01053
Organism: Vibrio sp. dhg (Prokaryotes > Bacteria > other Gammaproteobacteria > Vibrio)
Genes are placed on KEGG's reference pathway by orthology. The organism may not use every step.
Only part of this genome's gene assignments is listed here.
Class: Metabolism > Metabolism of terpenoids and polyketides

Reactions:
* Chorismate <=> Isochorismate (R01717, EC 5.4.4.2). Catalysed by isochorismate synthase: DBX26_04320; menaquinone-specific isochorismate synthase: DBX26_04510.
* Isochorismate => (2S,3S)-2,3-Dihydro-2,3-dihydroxybenzoate. Isochorismate + H2O <=> (2S,3S)-2,3-Dihydro-2,3-dihydroxybenzoate + Pyruvate (R03037, EC 3.3.2.1). Catalysed by bifunctional isochorismate lyase / aryl carrier protein: DBX26_04330.
* (2S,3S)-2,3-Dihydro-2,3-dihydroxybenzoate => 2,3-Dihydroxybenzoate. (2S,3S)-2,3-Dihydro-2,3-dihydroxybenzoate + NAD+ <=> 2,3-Dihydroxybenzoate + NADH + H+ (R01505, EC 1.3.1.28). Catalysed by 2,3-dihydro-2,3-dihydroxybenzoate dehydrogenase: DBX26_04310.
* 2,3-Dihydroxybenzoate => Enterochelin. 6 ATP + 3 2,3-Dihydroxybenzoate + 3 L-Serine <=> Enterochelin + 6 AMP + 6 Diphosphate (R07644, EC 6.3.2.14). Catalysed by bifunctional isochorismate lyase / aryl carrier protein: DBX26_04330; enterobactin synthetase component D / holo-[acyl-carrier protein] synthase: DBX26_04345; 2,3-dihydroxybenzoate---[aryl-carrier protein] ligase: DBX26_04325; L-serine---[L-seryl-carrier protein] ligase: DBX26_04335.
